One subsystem of GCF_001423055 (apachecolab/GEM-Generation-Pipeline), a genome-scale metabolic model of an organism or community that the file does not name: 9 reactions and 6 genes.
The model file names no subsystems; reactions are grouped by the subsystem or pathway that their identifiers have in BiGG, VMH, KEGG or MetaCyc, so a group may be only a fragment of its pathway.

1. Acetylornithine deacetylase, EC 3.5.1.14, 3.5.1.16
   N2-Acetyl-L-ornithine + H2O -> Acetate + L Ornithine  (cytosol)
   Genes: WP_055792092.1

2. Ornithine transaminase, EC 2.6.1.13
   2-Oxoglutarate + L Ornithine -> L-Glutamate 5-semialdehyde + L-Glutamate  (cytosol)
   Genes: WP_055789372.1

3. Arginase, EC 3.5.3.1
   L-Arginine + H2O -> L Ornithine + Urea  (cytosol)
   Genes: WP_055793688.1

4. Gamma glutamyltransferase, EC 3.4.19.13
   Reduced glutathione + H2O <-> Cys Gly + L-Glutamate  (extracellular space)
   Genes: WP_055790854.1

5. L methionine R oxide reductase  trdrd
   L methionine R oxide + Reduced thioredoxin -> H2O + L-Methionine + Oxidized thioredoxin  (cytosol)

6. L methionine S oxide reductase  H2O2
   Hydrogen peroxide + L-Methionine -> H2O + L Methionine S oxide  (cytosol)
   Genes: WP_055792452.1

7. L methionine S oxide reductase  trdrd, EC 1.8.4.13, 1.8.4.14
   L Methionine S oxide + Reduced thioredoxin -> H2O + L-Methionine + Oxidized thioredoxin  (cytosol)
   Genes: WP_055792452.1

8. Phosphoribosyl AMP cyclohydrolase, EC 3.5.4.19
   H2O + 1-(5-Phosphoribosyl)-AMP -> 1-(5-Phosphoribosyl)-5-[(5-phosphoribosylamino)methylideneamino]imidazole-4-carboxamide  (cytosol)
   Genes: WP_055791847.1

9. Sulfinoalanine decarboxylase, EC 4.1.1.15, 4.1.1.29
   L-Cysteate + H+ -> CO2 + Taurine  (cytosol)

Subsystem: Amino acids and related molecules